G2M07 (sirno/niche_expansion_data), a genome-scale metabolic model of an organism or community that the file does not name: subsystems with one or two reactions
The model file names no subsystems; reactions are grouped by the subsystem or pathway that their identifiers have in BiGG, VMH, KEGG or MetaCyc, so a group may be only a fragment of its pathway.

1. 3-oxoadipyl-CoA thiolase, EC 2.3.1.174
   CoA + 3-Oxoadipyl-CoA → Acetyl-CoA + Succinyl-CoA  (cytosol)
Subsystem: Benzoate degradation

1. 4-Aminobutyraldehyde:NAD+ oxidoreductase, EC 1.2.1.3
   4-Aminobutanal + H2O + NADP+ → 4-Aminobutanoate + 2 H+ + NADPH  (cytosol)
   Genes: SEED_fig_6666666_304741_peg_2172
Subsystem: Urea cycle and metabolism of amino groups

1. Acetyl-CoA synthase (propionate), EC 6.2.1.17
   ATP + CoA + Propionate (n-C3:0) → AMP + Propanoyl-CoA + Diphosphate  (cytosol)
   Genes: SEED_fig_6666666_304741_peg_2046
2. (S)-Methylmalonate semialdehyde:NAD+ oxidoreductase (CoA-propanoylating), EC 1.2.1.27
   CoA + NAD+ + (S)-Methylmalonate semialdehyde → CO2 + NADH + Propanoyl-CoA  (cytosol)
   Genes: SEED_fig_6666666_304741_peg_1246
Subsystem: Propanoate metabolism

1. Acylphosphatase (2), EC 3.6.1.7
   Acetyl phosphate + H2O → Acetate + H+ + Phosphate  (cytosol)
   Genes: SEED_fig_6666666_304741_peg_546
Subsystem: Pyruvate Met

1. 4 amino 5 hydroxymethyl 2 methylpyrimidine synthetase
   5-amino-1-(5-phospho-D-ribosyl)imidazole + H2O → 4-Amino-5-hydroxymethyl-2-methylpyrimidine + Glycolaldehyde + 0.5 O2 + Phosphate  (cytosol)
   Genes: SEED_fig_6666666_304741_peg_1612
Subsystem: Coenzymes and prosthetic groups

1. Phosphoribosylaminoimidazole carboxylase, EC 4.1.1.21
   5-amino-1-(5-phospho-D-ribosyl)imidazole + CO2 ⇌ 5-amino-1-(5-phospho-D-ribosyl)imidazole-4-carboxylate + H+  (cytosol)
   Genes: SEED_fig_6666666_304741_peg_1175 and SEED_fig_6666666_304741_peg_1176
Subsystem: IMP Biosynthesis

1. Pyruvate dehydrogenase (dihydrolipoamide dehydrogenase) reversible, EC 1.8.1.4
   NAD+ + Dihydrolipoamide → H+ + NADH + Lipoamide  (cytosol)
   Genes: SEED_fig_6666666_304741_peg_2230
2. Oxoglutarate dehydrogenase (lipoamide), EC 1.2.4.2
   2-Oxoglutarate + H+ + Lipoamide ⇌ CO2 + S Succinyldihydrolipoamide  (cytosol)
   Genes: SEED_fig_6666666_304741_peg_2228
Subsystem: TCA cycle

1. Alcohol dehydrogenase  glycerol  NADP, EC 1.1.1.72
   D-Glyceraldehyde + H+ + NADPH → Glycerol + NADP+  (cytosol)
   Genes: SEED_fig_6666666_304741_peg_1092 or SEED_fig_6666666_304741_peg_979
2. D-Glyceraldehyde dehydrogenase, EC 1.2.1.3
   D-Glyceraldehyde + H2O + NAD+ → (R)-Glycerate + 2 H+ + NADH  (cytosol)
   Genes: SEED_fig_6666666_304741_peg_2172
Subsystem: Glycerolipid metabolism

1. Starch hydrolysis by alpha-1,4-amylase and alpha-1,6 pullulanase
   499 H2O + Starch n=1200 repeat units (300 repeat units amylose, 900 repeat units amylopectin, corresponds to potatoe starch) → 100 D-Glucose + 100 Maltose + 300 Maltotriose  (extracellular space)
   Genes: SEED_fig_6666666_304741_peg_151
2. Pullulane hydrolysis by alpha-1,6 pullulanase and ?
   399 H2O + Pullulan (n=1200 repeat units, alpha-1,4 and alph-1,6 bounds) → 400 Maltotriose  (extracellular space)
   Genes: SEED_fig_6666666_304741_peg_151
Subsystem: Starch metabolism

1. Anthranilate synthase 2, EC 4.1.3.27
   Chorismate + Ammonium → Anthranilate + H+ + H2O + Pyruvate  (cytosol)
   Genes: SEED_fig_6666666_304741_peg_2842 and SEED_fig_6666666_304741_peg_2843
Subsystem: Phenylalanine, tyrosine and tryptophan biosynthesis

1. BC10 new
   2 H+ [cytosol] + 2 Ferricytochrome c-553 [cytosol] + Menaquinol 6 [cytosol] → 4 H+ [extracellular space] + Menaquinone 6 [cytosol] + 2 Ferrocytochrome c-553 [cytosol]
Subsystem: Respiratory chain

1. Betaine-aldehyde dehydrogenase, EC 1.2.1.8
   Betaine aldehyde + H2O + NADP+ → Glycine betaine + 2 H+ + NADPH  (cytosol)
   Genes: SEED_fig_6666666_304741_peg_2300
2. CHOLINE-SULFATASE-RXN, EC 3.1.6.6
   H2O + Choline sulfate → Choline + H+ + Sulfate  (cytosol)
   Genes: SEED_fig_6666666_304741_peg_2132
Subsystem: Alternate Carbon and Nitrogen source, Amines and Polyamines Metabolism

1. CCP, EC 1.11.1.5
   2 H+ + Hydrogen peroxide + 2 Ferrocytochrome c-553 → 2 H2O + 2 Ferricytochrome c-553  (cytosol)
   Genes: SEED_fig_6666666_304741_peg_1340
Subsystem: ROS Detoxification

1. Cellobiose phosphorylase, EC 2.4.1.20
   Phosphate + Cellobiose ⇌ D-Glucose 1-phosphate + D-Glucose  (cytosol)
Subsystem: Cellulose Metabolism

1. Choline dehydrogenase, EC 1.1.1.1
   Choline + NAD+ → Betaine aldehyde + H+ + NADH  (cytosol)
   Genes: SEED_fig_6666666_304741_peg_1011 or SEED_fig_6666666_304741_peg_2299 or SEED_fig_6666666_304741_peg_2889 or SEED_fig_6666666_304741_peg_756
2. NH4OH dissociation
   H+ + Ammonium hydroxide ⇌ H2O + Ammonium  (cytosol)
Subsystem: Other Amino Acid Metabolism

1. Choline sulfate ABC transporter
   ATP [cytosol] + H2O [cytosol] + Choline sulfate [periplasm] → ADP [cytosol] + H+ [cytosol] + Phosphate [cytosol] + Choline sulfate [cytosol]
2. Urea transport via ABC system (periplasm)
   ATP [cytosol] + H2O [cytosol] + Urea [periplasm] → ADP [cytosol] + H+ [cytosol] + Phosphate [cytosol] + Urea [cytosol]
   Genes: SEED_fig_6666666_304741_peg_1776 and SEED_fig_6666666_304741_peg_2895 and SEED_fig_6666666_304741_peg_2898
Subsystem: Transport, ABC system

1. Deoxyadenosine kinase, EC 2.7.1.76
   ATP + Deoxyadenosine → ADP + DAMP + H+  (cytosol)
Subsystem: Purine metabolism

1. DCMP deaminase, EC 3.5.4.12
   DCMP + H+ + H2O ⇌ DUMP + Ammonium  (cytosol)
   Genes: SEED_fig_6666666_304741_peg_1905
Subsystem: Pyrimidine metabolism

1. 2-dehydro-3-deoxy-D-gluconate transport via proton symport, reversible
   2-Dehydro-3-deoxy-D-gluconate [extracellular space] + H+ [extracellular space] ⇌ 2-Dehydro-3-deoxy-D-gluconate [cytosol] + H+ [cytosol]
Subsystem: Secondary transporters

1. DHORD3, EC 1.3.3.1
   (S)-Dihydroorotate + Menaquinone 6 ⇌ Orotate + Menaquinol 6  (cytosol)
Subsystem: UTP/CTP de novo Synthesis

1. 1,2-Dihydroxy-1,2-dihydrophenylacetyl-CoA Hydratase/Isomerase/Ketothiolase complex
   CoA + 2 H2O + 1,2-Dihydroxy-1,2-dihydrophenylacetyl-CoA → (3S)-3-Hydroxyadipyl-CoA + Acetyl-CoA + H+ + H2  (cytosol)
   Genes: SEED_fig_6666666_304741_peg_3122
Subsystem: Phenylacetyl-CoA pathway

1. GTP cyclohydrolase II
   GTP + 3 H2O → Formate + 2 H+ + Diphosphate + 2 5 Diamino 6 hydroxy 4 5 phosphoribosylamino pyrimidine  (cytosol)
   Genes: SEED_fig_6666666_304741_peg_1152 or SEED_fig_6666666_304741_peg_252
2. Diaminohydroxyphosphoribosylaminopyrimidine deaminase
   H+ + H2O + 2 5 Diamino 6 hydroxy 4 5 phosphoribosylamino pyrimidine → 5-Amino-6-(5'-phosphoribosylamino)uracil + Ammonium  (cytosol)
   Genes: SEED_fig_6666666_304741_peg_253
Subsystem: Riboflavin metabolism

1. 6,7-dihydropteridine reductase, EC 1.5.1.34
   H+ + NADH + 6,7-Dihydrobiopterin → NAD+ + Tetrahydrobiopterin  (cytosol)
Subsystem: Tetrahydrobiopterin

1. Fatty acid  CoA ligase  hexadecanoate, EC 6.2.1.3
   ATP + CoA + Hexadecanoate (n-C16:0) → AMP + Palmitoyl-CoA (n-C16:0CoA) + Diphosphate  (cytosol)
   Genes: SEED_fig_6666666_304741_peg_1908 or SEED_fig_6666666_304741_peg_2893
Subsystem: Fatty acid activation

1. FmnRD dependent monooxygenase  methanesulfonate
   Methanesulfonate + O2 + Flavin mononucleotide reduced → Formaldehyde + FMN + H+ + H2O + Sulfite  (cytosol)
Subsystem: Phosphate and sulfur

1. Flavodoxin reductase (NADPH)
   2 Flavodoxin semi oxidized + NADPH → 2 Flavodoxin reduced + H+ + NADP+  (cytosol)
   Genes: SEED_fig_6666666_304741_peg_3233
Subsystem: Iron uptake and metabolism

1. FMN reductase  NADPH dependent
   FMN + H+ + NADPH → NADP+ + Flavin mononucleotide reduced  (cytosol)
   Genes: SEED_fig_6666666_304741_peg_2902
Subsystem: Membrane bioenergetics

1. Ferredoxin---NADP+ reductase, EC 1.18.1.2
   H+ + NADP+ + 2 Reduced ferredoxin ⇌ NADPH + 2 Oxidized ferredoxin  (cytosol)
Subsystem: Photosynthesis

1. GADktpp, EC 1.1.99.3
   FAD [cytosol] + D-Gluconate [periplasm] ⇌ FADH2 [cytosol] + 2-Dehydro-D-gluconate [periplasm]
   Genes: SEED_fig_6666666_304741_peg_1017
Subsystem: Glycolysis

1. HCO3 equilibration reaction, EC 4.2.1.1
   CO2 + H2O ⇌ H+ + Bicarbonate  (cytosol)
   Genes: SEED_fig_6666666_304741_peg_2376 (can also be spontaneous)
Subsystem: Butanoate metabolism

1. Hydroxymethylglutaryl-CoA lyase, EC 4.1.3.4
   Hydroxymethylglutaryl CoA C27H39N7O20P3S → Acetoacetate + Acetyl-CoA  (cytosol)
   Genes: SEED_fig_6666666_304741_peg_894
Subsystem: Terpenoid backbone biosynthesis

1. B-ketoacyl synthetase (n-C14:0), EC 2.3.1.41
   Acetyl-CoA + 17 H+ + 6 Malonyl-CoA + 12 NADPH → 6 CO2 + 7 CoA + 5 H2O + 12 NADP+ + Tetradecanoate (n-C14:0)  (cytosol)
   Genes: SEED_fig_6666666_304741_peg_17 and SEED_fig_6666666_304741_peg_497
Subsystem: Lipids

1. B-ketoacyl synthetase (palmitate, n-C16:0), EC 2.3.1.85
   Acetyl-CoA + 20 H+ + 7 Malonyl-CoA + 14 NADPH → 7 CO2 + 8 CoA + 6 H2O + Hexadecanoate (n-C16:0) + 14 NADP+  (cytosol)
   Genes: SEED_fig_6666666_304741_peg_17 and SEED_fig_6666666_304741_peg_497
Subsystem: Fatty acid elongation

1. Potassium transport out via proton antiport
   Potassium [cytosol] + H+ [extracellular space] → H+ [cytosol] + Potassium [extracellular space]
   Genes: SEED_fig_6666666_304741_peg_348 or SEED_fig_6666666_304741_peg_349 or SEED_fig_6666666_304741_peg_351 or SEED_fig_6666666_304741_peg_353
Subsystem: Channel-type facilitator

1. Laminarinase (extracellular)
   14 H2O + Laminarin (n=30 repeat units, beta -1,3 glc) → 15 Laminaribiose  (extracellular space)
   Genes: SEED_fig_6666666_304741_peg_163
Subsystem: Laminarine Metabolism

1. Maltose 6  phosphate glucosidase, EC 3.2.1.122
   H2O + Maltose 6'-phosphate → D-Glucose 6-phosphate + D-Glucose  (cytosol)
2. Alpha glucosidase, EC 3.2.1.20
   H2O + Maltose → 2 D-Glucose  (cytosol)
   Genes: SEED_fig_6666666_304741_peg_2571 or SEED_fig_6666666_304741_peg_684
Subsystem: Starch and sucrose metabolism

1. Mannase
   H2O + Mannotriose (beta-1,4) → D-Mannose + Mannobiose (beta-1,4)  (cytosol)
2. Mannase
   H2O + Mannobiose (beta-1,4) → 2 D-Mannose  (cytosol)
Subsystem: Mannan Metabolism

1. 2C-methyl-D-erythritol 2,4 cyclodiphosphate dehydratase
   2-C-methyl-D-erythritol 2,4-cyclodiphosphate + H+ → 1-hydroxy-2-methyl-2-(E)-butenyl 4-diphosphate + H2O  (cytosol)
   Genes: SEED_fig_6666666_304741_peg_2102
Subsystem: Polyprenyl Metabolism

1. Methylmalonate-semialdehyde dehydrogenase (propanol), EC 1.2.1.87
   CoA + NAD+ + Propanal ⇌ H+ + NADH + Propanoyl-CoA  (cytosol)
   Genes: SEED_fig_6666666_304741_peg_1246
Subsystem: 1 2 Propanediol Catabolism

1. Methylmalonate-semialdehyde dehydrogenase (malonic semialdehyde), EC 1.2.1.27
   CoA + Malonate semialdehyde + NAD+ → Acetyl-CoA + CO2 + NADH  (cytosol)
   Genes: SEED_fig_6666666_304741_peg_1246
Subsystem: Inositol Metabolism

1. 5,10-methylenetetrahydrofolate reductase (Ferredoxin) Electron bifurcating
   H+ + 5,10-Methylenetetrahydrofolate + 2 NADH + Ferredoxin (oxidized form 4:2) ⇌ 5-Methyltetrahydrofolate + 2 NAD+ + Ferredoxin (reduced form 4:2)  (cytosol)
Subsystem: Wood Ljungadhl Pathway

1. NADH dehydrogenase (ubiquinone-8 & 3.5 protons), EC 1.6.5.3
   4.5 H+ [cytosol] + NADH [cytosol] + Ubiquinone-8 [cytosol] → NAD+ [cytosol] + Ubiquinol-8 [cytosol] + 3.5 H+ [extracellular space]
   Genes: SEED_fig_6666666_304741_peg_353
2. Succinyl-coA reductase (NADPH), EC 1.2.1.76
   H+ + NADPH + Succinyl-CoA ⇌ CoA + NADP+ + Succinic semialdehyde  (cytosol)
   Genes: SEED_fig_6666666_304741_peg_1318
Subsystem: Oxidoreduction of electron transfer metabolites

1. Ammomnium proton dissociation
   H+ + Ammonia ⇌ Ammonium  (cytosol)
   Genes: none (spontaneous)
Subsystem: Other

1. Nucleoside-triphosphatase (ATP), EC 3.6.4.9
   ATP + H2O → ADP + H+ + Phosphate  (cytosol)
   Genes: SEED_fig_6666666_304741_peg_2612 or SEED_fig_6666666_304741_peg_2780 or SEED_fig_6666666_304741_peg_2929
2. ATP maintenance requirement, EC 3.6.1.15, 3.6.1.3, 3.6.1.5
   ATP + H2O → ADP + H+ + Phosphate  (cytosol)
   Genes: none (spontaneous)
Subsystem: Biomass and maintenance functions

1. NTRARz
   Nitrate + Reduced thioredoxin → H2O + Nitrite + Oxidized thioredoxin  (cytosol)
   Genes: SEED_fig_6666666_304741_peg_3223
Subsystem: Nitrite metabolism

1. Ornithine transport via ABC system, EC 3.6.3.21
   ATP [cytosol] + H2O [cytosol] + Ornithine [extracellular space] → ADP [cytosol] + H+ [cytosol] + Ornithine [cytosol] + Phosphate [cytosol]
   Genes: SEED_fig_6666666_304741_peg_1877 or (SEED_fig_6666666_304741_peg_2861 and SEED_fig_6666666_304741_peg_2862 and SEED_fig_6666666_304741_peg_2863)
Subsystem: ORN transport

1. Pyruvate dehydrogenase (lipoamide), EC 1.2.4.1
   H+ + Pyruvate + Lipoamide → CO2 + S-Acetyldihydrolipoamide  (cytosol)
   Genes: SEED_fig_6666666_304741_peg_642
2. Pyruvate dehydrogenase (dihydrolipoamide) reversible, EC 2.3.1.12
   CoA + S-Acetyldihydrolipoamide ⇌ Acetyl-CoA + Dihydrolipoamide  (cytosol)
Subsystem: Gluconeogenesis

1. Phenylacetyl-CoA oxygenase/reductase
   H2 + O2 + Phenylacetyl-CoA → 1,2-Dihydroxy-1,2-dihydrophenylacetyl-CoA  (cytosol)
   Genes: SEED_fig_6666666_304741_peg_1836 and SEED_fig_6666666_304741_peg_2306 and SEED_fig_6666666_304741_peg_2735 and SEED_fig_6666666_304741_peg_2736
Subsystem: Phenylalanine metabolism

1. L-Phenylalanine,tetrahydrobiopterin:oxygen oxidoreductase (4-hydroxylating) Phenylalanine, tyrosine and tryptophan biosynthesis EC:1.14.16.1
   O2 + L-Phenylalanine + Tetrahydrobiopterin → H2O + L-Tyrosine + 6,7-Dihydrobiopterin  (cytosol)
   Genes: SEED_fig_6666666_304741_peg_1603
Subsystem: Homogentisate Pathway

1. 3-phenylpropionate transport via proton symport, reversible
   H+ [extracellular space] + Phenylpropanoate [extracellular space] ⇌ H+ [cytosol] + Phenylpropanoate [cytosol]
   Genes: SEED_fig_6666666_304741_peg_2112
Subsystem: Putative Transporters

1. Peroxidase (multiple substrates), EC 1.11.1.7
   Hydrogen peroxide + Methanol → Formaldehyde + 2 H2O  (cytosol)
   Genes: SEED_fig_6666666_304741_peg_775
Subsystem: Redox Metabolism

1. Raffinose hydrolase, EC 3.2.1.26
   H2O + Raffinose → D-Fructose + Melibiose  (periplasm)
Subsystem: Alternate Carbon source

1. Sulfate adenylyltransferase, EC 2.7.7.4
   ATP + H+ + Sulfate → Adenosine 5'-phosphosulfate + Diphosphate  (cytosol)
   Genes: SEED_fig_6666666_304741_peg_2436 and SEED_fig_6666666_304741_peg_2437
Subsystem: Nucleotides

1. D-sorbitol transport via PEP:Pyr PTS
   Phosphoenolpyruvate [cytosol] + D-Sorbitol [extracellular space] → Pyruvate [cytosol] + D-Sorbitol 6-phosphate [cytosol]
   Genes: SEED_fig_6666666_304741_peg_910
Subsystem: PEP-dependent transporter

1. Serine-pyruvate aminotransferase, EC 2.6.1.51
   Pyruvate + L-Serine ⇌ L-Alanine + Hydroxypyruvate  (cytosol)
Subsystem: Alanine, aspartate and glutamate metabolism

1. Succinate transport via ABC system
   ATP [cytosol] + H2O [cytosol] + Succinate [extracellular space] → ADP [cytosol] + H+ [cytosol] + Phosphate [cytosol] + Succinate [cytosol]
   Genes: SEED_fig_6666666_304741_peg_2236
Subsystem: SUCC transport

1. DTDP-4-dehydrorhamnose reductase, EC 1.1.1.133
   DTDP-L-rhamnose + NADP+ ⇌ DTDP-4-dehydro-6-deoxy-L-mannose + H+ + NADPH  (cytosol)
   Genes: SEED_fig_6666666_304741_peg_2492
Subsystem: Lipopolysaccharide biosynthesis

1. Hydrogen peroxide reductase (thioredoxin), EC 1.11.1.16
   Hydrogen peroxide + Reduced thioredoxin → 2 H2O + Oxidized thioredoxin  (cytosol)
   Genes: SEED_fig_6666666_304741_peg_1544 or SEED_fig_6666666_304741_peg_2683 or (SEED_fig_6666666_304741_peg_1033 and SEED_fig_6666666_304741_peg_1544) or (SEED_fig_6666666_304741_peg_1544 and SEED_fig_6666666_304741_peg_2008)
Subsystem: Cofactor and Prosthetic Group Metabolism

1. Vanillateoxygen oxidoreductase  demethylating, EC 1.14.13.82
   H+ + NADH + O2 + Vanillate → Formaldehyde + H2O + NAD+ + 3,4-Dihydroxybenzoate  (cytosol)
   Genes: SEED_fig_6666666_304741_peg_1393
Subsystem: Aromatic Compounds Degradation, B Ketoadipate pathway